One subsystem of Brucella melitensis 16M SEED model (ModelSEED/ProjectNotebooks), a genome-scale metabolic model of Brucella melitensis: 33 reactions and 21 genes.

reaction | equation | compartment | EC | gene rule | PMID
(3R)-3-Hydroxybutanoyl-[acyl-carrier-protein] hydro-lyase | (R)-3-Hydroxydecanoyl-[acyl-carrier protein] <-> H2O + (2E)-Decenoyl-[acp] | cytosol | 2.3.1.85 | peg.1955 or peg.831 | -
Decanoyl-[acyl-carrier protein]:malonyl-CoA | NADH + H+ + (2E)-Decenoyl-[acp] -> NAD + Decanoyl-ACP | cytosol | 1.3.1.9 | peg.1511 or peg.1957 | -
Decanoyl-[acyl-carrier protein]:malonyl-[acyl-carrier-protein] | H+ + Decanoyl-ACP + Malonyl-acyl-carrierprotein- -> CO2 + 3-oxododecanoyl-acp + ACP | cytosol | 2.3.1.41 | (peg.1112 and peg.1179) or (peg.1179 and peg.1472) or peg.1956 | -
(3R)-3-Hydroxydodecanoyl-[acyl-carrier-protein]:NADP+ oxidoreductase | NADP + D-3-Hydroxydodecanoyl-[acp] <-> NADPH + H+ + 3-oxododecanoyl-acp | cytosol | 1.1.1.100 | peg.1234 or peg.1476 or peg.2122 or peg.2574 or peg.26 or peg.32 | -
acetyl-CoA:[acyl-carrier-protein] S-acetyltransferase | Acetyl-CoA + ACP <-> CoA + Acetyl-ACP | cytosol | 2.3.1.38 | (peg.1112 and peg.1179) or (peg.1179 and peg.1472) | -
Acyl-[acyl-carrier-protein]:malonyl-[acyl-carrier-protein] | H+ + Malonyl-acyl-carrierprotein- + Acetyl-ACP -> CO2 + Acetoacetyl-ACP + ACP | cytosol | 2.3.1.41 | (peg.1112 and peg.1179) or (peg.1179 and peg.1472) or peg.1956 | -
(3R)-3-Hydroxybutanoyl-[acyl-carrier protein]:NADP+ oxidoreductase | NADP + (R)-3-Hydroxybutanoyl-[acyl-carrier protein] <-> NADPH + H+ + Acetoacetyl-ACP | cytosol | 1.1.1.100 | peg.1234 or peg.1476 or peg.2122 or peg.2574 or peg.26 or peg.32 | -
CoA:apo-[acyl-carrier-protein] pantetheinephosphotransferase | CoA + apo-ACP <-> Adenosine 3-5-bisphosphate + ACP | cytosol | 2.7.8.7 | peg.1288 | -
malonyl-ACP:[acyl-carrier-protein] transferase | Malonyl-CoA + ACP <-> CoA + Malonyl-acyl-carrierprotein- | cytosol | 2.3.1.0 | peg.1477 | -
butyryl-[acyl-carrier protein]:malonyl-[acyl-carrier-protein] | H+ + Butyryl-ACP + Malonyl-acyl-carrierprotein- -> CO2 + 3-Oxohexanoyl-[acp] + ACP | cytosol | 2.3.1.41 | (peg.1112 and peg.1179) or (peg.1179 and peg.1472) or peg.1956 | -
(3R)-3-Hydroxyhexanoyl-[acyl-carrier-protein]:NADP+ oxidoreductase | NADP + D-3-Hydroxyhexanoyl-[acp] <-> NADPH + H+ + 3-Oxohexanoyl-[acp] | cytosol | 1.1.1.100 | peg.1234 or peg.1476 or peg.2122 or peg.2574 or peg.26 or peg.32 | -
Tetradecanoyl-[acyl-carrier protein]:malonyl-[acyl-carrier-protein] | H+ + Myristoyl-ACP + Malonyl-acyl-carrierprotein- -> CO2 + 3-oxohexadecanoyl-acp + ACP | cytosol | 2.3.1.41 | (peg.1112 and peg.1179) or (peg.1179 and peg.1472) or peg.1956 | -
(3R)-3-Hydroxypalmitoyl-[acyl-carrier-protein]:NADP+ oxidoreductase | NADP + R-3-hydroxypalmitoyl-acyl-carrierprotein- <-> NADPH + H+ + 3-oxohexadecanoyl-acp | cytosol | 1.1.1.100 | peg.1234 or peg.1476 or peg.2122 or peg.2574 or peg.26 or peg.32 | -
hexanoyl-[acyl-carrier protein]:malonyl-[acyl-carrier-protein] | H+ + Hexanoyl-ACP + Malonyl-acyl-carrierprotein- -> CO2 + 3-oxooctanoyl-acp + ACP | cytosol | 2.3.1.41 | (peg.1112 and peg.1179) or (peg.1179 and peg.1472) or peg.1956 | -
(3R)-3-Hydroxyoctanoyl-[acyl-carrier-protein]:NADP+ oxidoreductase | NADP + (R)-3-Hydroxyoctanoyl-[acyl-carrier protein] <-> NADPH + H+ + 3-oxooctanoyl-acp | cytosol | 1.1.1.100 | peg.1234 or peg.1476 or peg.2122 or peg.2574 or peg.26 or peg.32 | -
dodecanoyl-[acyl-carrier-protein]:malonyl-[acyl-carrier-protein] | H+ + Dodecanoyl-ACP + Malonyl-acyl-carrierprotein- -> CO2 + 3-oxotetradecanoyl-acp + ACP | cytosol | 2.3.1.41 | (peg.1112 and peg.1179) or (peg.1179 and peg.1472) or peg.1956 | -
(3R)-3-Hydroxytetradecanoyl-[acyl-carrier-protein]:NADP+ | NADP + HMA <-> NADPH + H+ + 3-oxotetradecanoyl-acp | cytosol | 1.1.1.100 | peg.1234 or peg.1476 or peg.2122 or peg.2574 or peg.26 or peg.32 | -
Octanoyl-[acyl-carrier protein]:malonyl-[acyl-carrier-protein] | H+ + Octanoyl-ACP + Malonyl-acyl-carrierprotein- -> CO2 + 3-oxodecanoyl-acp + ACP | cytosol | 2.3.1.41 | (peg.1112 and peg.1179) or (peg.1179 and peg.1472) or peg.1956 | -
(3R)-3-Hydroxydecanoyl-[acyl-carrier-protein]:NADP+ oxidoreductase | NADP + (R)-3-Hydroxydecanoyl-[acyl-carrier protein] <-> NADPH + H+ + 3-oxodecanoyl-acp | cytosol | 1.1.1.100 | peg.1234 or peg.1476 or peg.2122 or peg.2574 or peg.26 or peg.32 | -
(3R)-3-Hydroxybutanoyl-[acyl-carrier-protein] hydro-lyase | D-3-Hydroxyhexanoyl-[acp] <-> H2O + (2E)-Hexenoyl-[acp] | cytosol | 2.3.1.85 | peg.1955 or peg.831 | -
Hexanoyl-[acyl-carrier protein]:malonyl-CoA | NADH + H+ + (2E)-Hexenoyl-[acp] -> NAD + Hexanoyl-ACP | cytosol | 1.3.1.9 | peg.1511 or peg.1957 | -
(3R)-3-Hydroxypalmitoyl-[acyl-carrier-protein] hydro-lyase | HMA <-> H2O + (2E)-Tetradecenoyl-[acp] | cytosol | 2.3.1.85 | peg.1955 or peg.831 | -
Tetradecanoyl-[acyl-carrier protein]:malonyl-CoA | NADH + H+ + (2E)-Tetradecenoyl-[acp] -> NAD + Myristoyl-ACP | cytosol | 1.3.1.9 | peg.1511 or peg.1957 | -
(3R)-3-Hydroxybutanoyl-[acyl-carrier-protein] hydro-lyase | (R)-3-Hydroxyoctanoyl-[acyl-carrier protein] <-> H2O + (2E)-Octenoyl-[acp] | cytosol | 2.3.1.85 | peg.1955 or peg.831 | -
Octanoyl-[acyl-carrier protein]:malonyl-CoA | NADH + H+ + (2E)-Octenoyl-[acp] -> NAD + Octanoyl-ACP | cytosol | 1.3.1.9 | peg.1511 or peg.1957 | -
(3R)-3-Hydroxypalmitoyl-[acyl-carrier-protein] hydro-lyase | R-3-hydroxypalmitoyl-acyl-carrierprotein- <-> H2O + (2E)-Hexadecenoyl-[acp] | cytosol | 2.3.1.85 | peg.1955 or peg.831 | -
Hexadecanoyl-[acyl-carrier protein]:malonyl-CoA | NADH + H+ + (2E)-Hexadecenoyl-[acp] -> NAD + hexadecanoyl-acp | cytosol | 1.3.1.9 | peg.1511 or peg.1957 | -
(3R)-3-Hydroxybutanoyl-[acyl-carrier-protein] hydro-lyase | (R)-3-Hydroxybutanoyl-[acyl-carrier protein] <-> H2O + But-2-enoyl-[acyl-carrier protein] | cytosol | 4.2.1.58 | peg.1955 or peg.831 | -
Butyryl-[acyl-carrier protein]:malonyl-CoA | NADH + H+ + But-2-enoyl-[acyl-carrier protein] -> NAD + Butyryl-ACP | cytosol | 1.3.1.9 | peg.1511 or peg.1957 | -
(3R)-3-Hydroxybutanoyl-[acyl-carrier-protein] hydro-lyase | D-3-Hydroxydodecanoyl-[acp] <-> H2O + (2E)-Dodecenoyl-[acp] | cytosol | 2.3.1.85 | peg.1955 or peg.831 | -
Dodecanoyl-[acyl-carrier protein]:malonyl-CoA | NADH + H+ + (2E)-Dodecenoyl-[acp] -> NAD + Dodecanoyl-ACP | cytosol | 1.3.1.9 | peg.1511 or peg.1957 | -
Acetyl-CoA:carbon-dioxide ligase (ADP-forming) | Acetyl-CoA + Carboxybiotin-carboxyl-carrier protein <-> Malonyl-CoA + Holo-[carboxylase] | cytosol | 6.4.1.2 | peg.2019 and peg.39 | -
biotin-carboxyl-carrier-protein:carbon-dioxide ligase (ADP-forming) | ATP + H2CO3 + Holo-[carboxylase] <-> ADP + Phosphate + H+ + Carboxybiotin-carboxyl-carrier protein | cytosol | 6.3.4.14 | peg.1061 and peg.1062 and peg.1143 | -

Subsystem: Fatty Acid Biosynthesis FASII